Transport, Inner Membrane in Sphaerobacter thermophilus DSM 20745
Subsystem of KBase model GCF_000024985.1, a genome-scale metabolic model of Sphaerobacter thermophilus DSM 20745. It holds 36 reactions and 59 genes.
The model file names no subsystems; reactions are grouped by the subsystem or pathway that their identifiers have in BiGG, VMH, KEGG or MetaCyc, so a group may be only a fragment of its pathway.

- Urea [extracellular space] ⇌ Urea [cytosol]. Urea transport via facilitate diffusion, encoded by STHE_RS12365.
- H2O [cytosol] + ATP [cytosol] + Xylose [extracellular space] → ADP [cytosol] + Phosphate [cytosol] + H+ [cytosol] + Xylose [cytosol]. D-xylose transport via ABC system, encoded by STHE_RS15465 and STHE_RS15475 and STHE_RS15470.
- Phosphoenolpyruvate [cytosol] + GLUM [extracellular space] ⇌ Pyruvate [cytosol] + D-Glucosamine phosphate [cytosol]. D-glucosamine transport via PEP:Pyr PTS, encoded by STHE_RS15595.
- Phosphoenolpyruvate [cytosol] + D-Fructose [extracellular space] ⇌ Pyruvate [cytosol] + D-fructose-1-phosphate [cytosol]. D-fructose transport via PEP:Pyr PTS, encoded by STHE_RS15595.
- Phosphoenolpyruvate [cytosol] + D-Mannitol [extracellular space] ⇌ Pyruvate [cytosol] + D-mannitol-1-phosphate [cytosol]. mannitol transport via PEP:Pyr PTS, encoded by STHE_RS15595.
- Phosphoenolpyruvate [cytosol] + Maltose [extracellular space] ⇌ Pyruvate [cytosol] + maltose-6-phosphate [cytosol]. maltose transport via PEP:Pyr PTS, encoded by STHE_RS15595.
- Phosphoenolpyruvate [cytosol] + Sucrose [extracellular space] ⇌ Pyruvate [cytosol] + 6-Phosphosucrose [cytosol]. sucrose transport via PEP:Pyr PTS, encoded by STHE_RS15595.
- Phosphoenolpyruvate [cytosol] + Dulcose [extracellular space] ⇌ Pyruvate [cytosol] + Galactitol 1-phosphate [cytosol]. Galactitol transport via PEP:Pyr PTS, encoded by STHE_RS15595.
- Phosphoenolpyruvate [cytosol] + N-Acetyl-D-glucosamine [extracellular space] ⇌ Pyruvate [cytosol] + N-Acetyl-D-glucosamine 6-phosphate [cytosol]. N-Acetyl-D-glucosamine transport via PEP:Pyr PTS, encoded by STHE_RS15595.
- Phosphoenolpyruvate [cytosol] + Ursin [extracellular space] ⇌ Pyruvate [cytosol] + Arbutin-6P [cytosol]. arbutin transport via PEP:Pyr PTS, encoded by STHE_RS15595.
- Phosphoenolpyruvate [cytosol] + Sorbitol [extracellular space] ⇌ Pyruvate [cytosol] + Sorbitol 6-phosphate [cytosol]. D-sorbitol transport via PEP:Pyr PTS, encoded by STHE_RS15595.
- Phosphoenolpyruvate [cytosol] + D-Mannose [extracellular space] ⇌ Pyruvate [cytosol] + D-mannose-6-phosphate [cytosol]. D-mannose transport via PEP:Pyr PTS, encoded by STHE_RS15595.
- D-Glucose [extracellular space] + Phosphoenolpyruvate [cytosol] ⇌ Pyruvate [cytosol] + D-glucose-6-phosphate [cytosol]. D-glucose transport via PEP:Pyr PTS, encoded by STHE_RS15595.
- Phosphoenolpyruvate [cytosol] + TRHL [extracellular space] ⇌ Pyruvate [cytosol] + Trehalose 6-phosphate [cytosol]. trehalose transport via PEP:Pyr PTS, encoded by STHE_RS15595.
- H2O [cytosol] + ATP [cytosol] + L-Leucine [extracellular space] → ADP [cytosol] + Phosphate [cytosol] + H+ [cytosol] + L-Leucine [cytosol]. nonpolar-amino-acid-transporting ATPase (EC 3.6.3.22), encoded by (STHE_RS13550 and STHE_RS14395 and STHE_RS14455 and STHE_RS07740 and STHE_RS10830 and STHE_RS14030) or (STHE_RS15560 and STHE_RS14405 and STHE_RS14015 and STHE_RS10815) or (STHE_RS14385 and STHE_RS10820 and STHE_RS15570 and STHE_RS07750 and STHE_RS13540) or (STHE_RS14450 and STHE_RS14025 and STHE_RS07745 and STHE_RS10835 and STHE_RS14400) or (STHE_RS13535 and STHE_RS10825 and STHE_RS07755 and STHE_RS14390 and STHE_RS14440 and STHE_RS15565 and STHE_RS14020).
- H2O [cytosol] + ATP [cytosol] + L-Methionine [extracellular space] → ADP [cytosol] + Phosphate [cytosol] + L-Methionine [cytosol] + H+ [cytosol]. nonpolar-amino-acid-transporting ATPase (EC 3.6.3.22), encoded by STHE_RS07415 and STHE_RS07420.
- H2O [cytosol] + ATP [cytosol] + ethanesulfonate [extracellular space] → ADP [cytosol] + Phosphate [cytosol] + H+ [cytosol] + ethanesulfonate [cytosol]. ethanesulfonate transport via ABC system, encoded by STHE_RS13560.
- H2O [cytosol] + ATP [cytosol] + Taurine [extracellular space] → ADP [cytosol] + Phosphate [cytosol] + H+ [cytosol] + Taurine [cytosol]. ATP phosphohydrolase (taurine-importing) (EC 3.6.3.36, 3.A.1.17.-), encoded by STHE_RS13560.
- H2O [cytosol] + ATP [cytosol] + Spermidine [extracellular space] → ADP [cytosol] + Phosphate [cytosol] + H+ [cytosol] + Spermidine [cytosol]. spermidine transport via ABC system (EC 3.6.3.31), encoded by STHE_RS16470 and STHE_RS13110 and STHE_RS14990 and STHE_RS06420 and STHE_RS13125 and STHE_RS06415 and STHE_RS06430 and STHE_RS16475 and STHE_RS16480 and STHE_RS16485 and STHE_RS06425 and STHE_RS13105 and STHE_RS14980.
- H2O [cytosol] + ATP [cytosol] + D-Methionine [extracellular space] → ADP [cytosol] + Phosphate [cytosol] + H+ [cytosol] + D-Methionine [cytosol]. D-methionine transport via ABC system (EC 7.4.2.j), encoded by STHE_RS07415 and STHE_RS07420.
- H2O [cytosol] + ATP [cytosol] + Putrescine [extracellular space] → ADP [cytosol] + Phosphate [cytosol] + H+ [cytosol] + Putrescine [cytosol]. putrescine transport via ABC system (EC 3.6.3.31), encoded by STHE_RS16470 and STHE_RS13110 and STHE_RS06420 and STHE_RS14990 and STHE_RS13125 and STHE_RS06430 and STHE_RS06415 and STHE_RS16475 and STHE_RS16480 and STHE_RS16485 and STHE_RS06425 and STHE_RS13105 and STHE_RS14980.
- H2O [cytosol] + ATP [cytosol] + L-Arabinose [extracellular space] → ADP [cytosol] + Phosphate [cytosol] + H+ [cytosol] + L-Arabinose [cytosol]. L-arabinose transport via ABC system, encoded by STHE_RS10370.
- H2O [cytosol] + ATP [cytosol] + Amylotriose [extracellular space] → ADP [cytosol] + Phosphate [cytosol] + H+ [cytosol] + Amylotriose [cytosol]. ATP phosphohydrolase (disaccharide-importing) (EC 3.6.3.18), encoded by STHE_RS09165 and STHE_RS09155 and STHE_RS10370 and STHE_RS09160.
- H2O [cytosol] + ATP [cytosol] + Maltose [extracellular space] → ADP [cytosol] + Phosphate [cytosol] + H+ [cytosol] + Maltose [cytosol]. Maltose-ABC transport (EC 3.6.3.18, 3.6.3.19, 3.A.1.1.-), encoded by STHE_RS10370 or STHE_RS10370 or (STHE_RS09165 and STHE_RS09155 and STHE_RS09160).
- H2O [cytosol] + ATP [cytosol] + Isethionate [extracellular space] → ADP [cytosol] + Phosphate [cytosol] + H+ [cytosol] + Isethionate [cytosol]. Isethionate transport via ABC system, encoded by STHE_RS13560.
- H2O [cytosol] + ATP [cytosol] + butanesulfonate [extracellular space] → ADP [cytosol] + Phosphate [cytosol] + H+ [cytosol] + butanesulfonate [cytosol]. butanesulfonate transport via ABC system, encoded by STHE_RS13560.
- H2O [cytosol] + ATP [cytosol] + BET [extracellular space] → ADP [cytosol] + Phosphate [cytosol] + H+ [cytosol] + BET [cytosol]. Glycine betaine transport via ABC system (EC 3.A.1.12.-), encoded by STHE_RS16820 or STHE_RS16820.
- Mn2+ [extracellular space] + H+ [extracellular space] → Mn2+ [cytosol] + H+ [cytosol]. manganese transport in via proton symport (EC 2.A.55.-.-), encoded by STHE_RS15325.
- H2O [cytosol] + ATP [cytosol] + D-Ribose [extracellular space] → ADP [cytosol] + Phosphate [cytosol] + H+ [cytosol] + D-Ribose [cytosol]. monosaccharide-transporting ATPase (EC 3.6.3.17), encoded by STHE_RS17460 and STHE_RS13710 and STHE_RS17455 and STHE_RS18365 and STHE_RS13715.
- H2O [cytosol] + ATP [cytosol] + crotonobetaine [extracellular space] → ADP [cytosol] + Phosphate [cytosol] + H+ [cytosol] + crotonobetaine [cytosol]. Crotono-betaine ABC transport, encoded by STHE_RS16820.
- H2O [cytosol] + ATP [cytosol] + Sulfoacetate [extracellular space] → ADP [cytosol] + Phosphate [cytosol] + H+ [cytosol] + Sulfoacetate [cytosol]. sulfoacetate transport via ABC system, encoded by STHE_RS13560.
- H2O [cytosol] + ATP [cytosol] + Maltohexaose [extracellular space] → ADP [cytosol] + Phosphate [cytosol] + H+ [cytosol] + Maltohexaose [cytosol]. maltohexaose transport via ABC system, encoded by STHE_RS09160 or STHE_RS09155 or STHE_RS10370 or STHE_RS09165.
- H2O [cytosol] + ATP [cytosol] + L-Isoleucine [extracellular space] → ADP [cytosol] + Phosphate [cytosol] + H+ [cytosol] + L-Isoleucine [cytosol]. nonpolar-amino-acid-transporting ATPase (EC 3.6.3.22), encoded by (STHE_RS13550 and STHE_RS14395 and STHE_RS14455 and STHE_RS07740 and STHE_RS10830 and STHE_RS14030) or (STHE_RS15560 and STHE_RS14405 and STHE_RS14015 and STHE_RS10815) or (STHE_RS14385 and STHE_RS10820 and STHE_RS15570 and STHE_RS07750 and STHE_RS13540) or (STHE_RS14450 and STHE_RS14025 and STHE_RS07745 and STHE_RS10835 and STHE_RS14400) or (STHE_RS13535 and STHE_RS10825 and STHE_RS07755 and STHE_RS14390 and STHE_RS14440 and STHE_RS15565 and STHE_RS14020).
- H2O [cytosol] + ATP [cytosol] + methanesulfonate [extracellular space] → ADP [cytosol] + Phosphate [cytosol] + H+ [cytosol] + methanesulfonate [cytosol]. methanesulfonate transport via ABC system, encoded by STHE_RS13560.
- H2O [cytosol] + ATP [cytosol] + L-Valine [extracellular space] → ADP [cytosol] + Phosphate [cytosol] + H+ [cytosol] + L-Valine [cytosol]. nonpolar-amino-acid-transporting ATPase (EC 3.6.3.22), encoded by (STHE_RS13550 and STHE_RS14395 and STHE_RS14455 and STHE_RS07740 and STHE_RS10830 and STHE_RS14030) or (STHE_RS15560 and STHE_RS14405 and STHE_RS14015 and STHE_RS10815) or (STHE_RS14385 and STHE_RS10820 and STHE_RS07750 and STHE_RS15570 and STHE_RS13540) or (STHE_RS14450 and STHE_RS14025 and STHE_RS07745 and STHE_RS10835 and STHE_RS14400) or (STHE_RS13535 and STHE_RS10825 and STHE_RS07755 and STHE_RS14390 and STHE_RS14440 and STHE_RS15565 and STHE_RS14020).
- H2O [cytosol] + ATP [cytosol] + D-Glucose [extracellular space] → ADP [cytosol] + Phosphate [cytosol] + D-Glucose [cytosol] + H+ [cytosol]. D-Glucose-ABC transport (EC 7.5.2.-), encoded by STHE_RS10370.